# Microbial metabolism in diverse environments - Alteromonas stellipolaris LMG 21856 (part 1 of 2)
KEGG pathway asp01120
Organism: Alteromonas stellipolaris LMG 21856 (Prokaryotes > Bacteria > other Gammaproteobacteria > Alteromonas)
The steps and any description are KEGG's general ones. This genome's genes are matched to them by orthology.
Class: Pathway map

[Pentose phosphate pathway (Pentose phosphate cycle) (module M00004, complete in this genome)]
(1) beta-D-Glucose 6-phosphate <=> D-Glucono-1,5-lactone 6-phosphate. beta-D-Glucose 6-phosphate + NADP+ <=> D-Glucono-1,5-lactone 6-phosphate + NADPH + H+ (R02736, EC 1.1.1.363, 1.1.1.49). Catalysed by glucose-6-phosphate 1-dehydrogenase: AOR13_1158. Alternatively: beta-D-Glucose 6-phosphate + NAD+ <=> D-Glucono-1,5-lactone 6-phosphate + NADH + H+ (R10907, EC 1.1.1.363). Catalysed by glucose-6-phosphate 1-dehydrogenase: AOR13_1158.
(2) D-Glucono-1,5-lactone 6-phosphate <=> 6-Phospho-D-gluconate. D-Glucono-1,5-lactone 6-phosphate + H2O <=> 6-Phospho-D-gluconate (R02035, EC 3.1.1.31). Catalysed by 6-phosphogluconolactonase: AOR13_1159.
(3) 6-Phospho-D-gluconate <=> D-Ribulose 5-phosphate. 6-Phospho-D-gluconate + NADP+ <=> D-Ribulose 5-phosphate + CO2 + NADPH + H+ (R01528, EC 1.1.1.44). Catalysed by 6-phosphogluconate dehydrogenase: AOR13_1168. Alternatively: 6-Phospho-D-gluconate + NAD+ <=> D-Ribulose 5-phosphate + CO2 + NADH + H+ (R10221, EC 1.1.1.343). Catalysed by 6-phosphogluconate dehydrogenase: AOR13_1168.
(4) D-Ribulose 5-phosphate <=> D-Xylulose 5-phosphate (R01529, EC 5.1.3.1). Catalysed by ribulose-phosphate 3-epimerase: AOR13_3109.
(5) From the product of step 3: D-Ribulose 5-phosphate <=> D-Ribose 5-phosphate. D-Ribose 5-phosphate <=> D-Ribulose 5-phosphate (R01056, EC 5.3.1.6). Catalysed by ribose 5-phosphate isomerase A: AOR13_463.
(6) D-Ribose 5-phosphate + D-Xylulose 5-phosphate <=> Sedoheptulose 7-phosphate + D-Glyceraldehyde 3-phosphate. Sedoheptulose 7-phosphate + D-Glyceraldehyde 3-phosphate <=> D-Ribose 5-phosphate + D-Xylulose 5-phosphate (R01641, EC 2.2.1.1). Catalysed by transketolase: AOR13_2697.
(7) Sedoheptulose 7-phosphate + D-Glyceraldehyde 3-phosphate <=> D-Erythrose 4-phosphate + D-Fructose 6-phosphate (R08575, EC 2.2.1.2). Catalysed by transaldolase: AOR13_382.
(8) D-Erythrose 4-phosphate + D-Xylulose 5-phosphate <=> D-Fructose 6-phosphate + D-Glyceraldehyde 3-phosphate. D-Fructose 6-phosphate + D-Glyceraldehyde 3-phosphate <=> D-Erythrose 4-phosphate + D-Xylulose 5-phosphate (R01067, EC 2.2.1.1). Catalysed by transketolase: AOR13_2697.
(9) D-Fructose 6-phosphate <=> alpha-D-Glucose 6-phosphate. alpha-D-Glucose 6-phosphate <=> D-Fructose 6-phosphate (R13199, EC 5.3.1.9). Catalysed by glucose-6-phosphate isomerase: AOR13_381.
(10) alpha-D-Glucose 6-phosphate <=> beta-D-Glucose 6-phosphate (R02739, EC 5.1.3.15, 5.3.1.9). Catalysed by glucose-6-phosphate 1-epimerase: AOR13_1163; glucose-6-phosphate isomerase: AOR13_381.

[Methylcitrate cycle (module M00982, complete in this genome)]
(1) Oxaloacetate + Propanoyl-CoA <=> 2-Methylcitrate. 2-Methylcitrate + CoA <=> Propanoyl-CoA + Oxaloacetate + H2O (R00931, EC 2.3.3.5). Catalysed by 2-methylcitrate synthase: AOR13_334.
(2) 2-Methylcitrate <=> 2-Methyl-trans-aconitate. 2-Methylcitrate <=> 2-Methyl-trans-aconitate + H2O (R11263, EC 4.2.1.117). Catalysed by 2-methylcitrate dehydratase (2-methyl-trans-aconitate forming): AOR13_333.
(3) 2-Methyl-trans-aconitate <=> (Z)-But-2-ene-1,2,3-tricarboxylate (R11264, EC 5.3.3.-). Catalysed by 2-methylaconitate isomerase: AOR13_332.
(4) (Z)-But-2-ene-1,2,3-tricarboxylate <=> (2S,3R)-3-Hydroxybutane-1,2,3-tricarboxylate. (2S,3R)-3-Hydroxybutane-1,2,3-tricarboxylate <=> (Z)-But-2-ene-1,2,3-tricarboxylate + H2O (R04425, EC 4.2.1.99). Catalysed by aconitate hydratase 2 / 2-methylisocitrate dehydratase: AOR13_2777, AOR13_2780; aconitate hydratase A / 2-methylisocitrate dehydratase: AOR13_3166.
(5) (2S,3R)-3-Hydroxybutane-1,2,3-tricarboxylate <=> Succinate. (2S,3R)-3-Hydroxybutane-1,2,3-tricarboxylate <=> Pyruvate + Succinate (R00409, EC 4.1.3.30). Catalysed by isocitrate/methylisocitrate lyase: AOR13_749; methylisocitrate lyase: AOR13_336.
(6) Succinate <=> Fumarate. Quinone + Succinate <=> Hydroquinone + Fumarate (R02164, EC 1.3.5.1). Catalysed by succinate dehydrogenase flavoprotein subunit: AOR13_1405; succinate dehydrogenase iron-sulfur subunit: AOR13_1406; succinate dehydrogenase cytochrome b subunit: AOR13_1403; succinate dehydrogenase membrane anchor subunit: AOR13_1404.
(7) Fumarate <=> (S)-Malate. (S)-Malate <=> Fumarate + H2O (R01082, EC 4.2.1.2). Catalysed by fumarate hydratase, class I: AOR13_1490; fumarate hydratase, class II: AOR13_287.
(8) (S)-Malate <=> Oxaloacetate. (S)-Malate + NAD+ <=> Oxaloacetate + NADH + H+ (R00342, EC 1.1.1.37). Catalysed by malate dehydrogenase: AOR13_46.

[Entner-Doudoroff pathway, glucose-6P => glyceraldehyde-3P + pyruvate (module M00008, complete in this genome)]
(1) beta-D-Glucose 6-phosphate <=> D-Glucono-1,5-lactone 6-phosphate. Reaction R02736 (AOR13_1158), as in step 1 of module M00004.
(2) D-Glucono-1,5-lactone 6-phosphate <=> 6-Phospho-D-gluconate. Reaction R02035 (AOR13_1159), as in step 2 of module M00004.
(3) 6-Phospho-D-gluconate <=> 2-Dehydro-3-deoxy-6-phospho-D-gluconate. 6-Phospho-D-gluconate <=> 2-Dehydro-3-deoxy-6-phospho-D-gluconate + H2O (R02036, EC 4.2.1.12). Catalysed by phosphogluconate dehydratase: AOR13_1160.
(4) 2-Dehydro-3-deoxy-6-phospho-D-gluconate <=> D-Glyceraldehyde 3-phosphate + Pyruvate (R05605, EC 4.1.2.14). Catalysed by 2-dehydro-3-deoxyphosphogluconate aldolase / (4S)-4-hydroxy-2-oxoglutarate aldolase: AOR13_1162, AOR13_154.

[Assimilatory sulfate reduction, sulfate => H2S (module M00176, complete in this genome)]
(1) Sulfate <=> Adenylyl sulfate. ATP + Sulfate <=> Diphosphate + Adenylyl sulfate (R00529, EC 2.7.7.4). Catalysed by sulfate adenylyltransferase subunit 1: AOR13_2290; sulfate adenylyltransferase subunit 2: AOR13_2287.
(2) Adenylyl sulfate <=> 3'-Phosphoadenylyl sulfate. ATP + Adenylyl sulfate <=> ADP + 3'-Phosphoadenylyl sulfate (R00509, EC 2.7.1.25). Catalysed by adenylylsulfate kinase: AOR13_2288.
(3) 3'-Phosphoadenylyl sulfate <=> Sulfite. Thioredoxin + 3'-Phosphoadenylyl sulfate <=> Thioredoxin disulfide + Sulfite + Adenosine 3',5'-bisphosphate (R02021, EC 1.8.4.8). Catalysed by phosphoadenosine phosphosulfate reductase: AOR13_120.
(4) Sulfite <=> Hydrogen sulfide. Hydrogen sulfide + 3 NADP+ + 3 H2O <=> Sulfite + 3 NADPH + 3 H+ (R00858, EC 1.8.1.2). Catalysed by sulfite reductase (NADPH) flavoprotein alpha-component: AOR13_118, AOR13_3917; sulfite reductase (NADPH) hemoprotein beta-component: AOR13_119.

[Phosphate acetyltransferase-acetate kinase pathway, acetyl-CoA => acetate (module M00579, complete in this genome)]
(1) Acetyl-CoA <=> Acetyl phosphate. Acetyl-CoA + Orthophosphate <=> CoA + Acetyl phosphate (R00230, EC 2.3.1.8). Catalysed by phosphate acetyltransferase: AOR13_2076.
(2) Acetyl phosphate <=> Acetate. ATP + Acetate <=> ADP + Acetyl phosphate (R00315, EC 2.7.2.1). Catalysed by acetate kinase: AOR13_2077.

[Reductive pentose phosphate cycle (Calvin cycle) (module M00165, partly present)]
(1) CO2 + D-Ribulose 1,5-bisphosphate <=> 3-Phospho-D-glycerate. Reaction R00024. No gene is listed for this step.
(2) 3-Phospho-D-glycerate <=> 3-Phospho-D-glyceroyl phosphate. ATP + 3-Phospho-D-glycerate <=> ADP + 3-Phospho-D-glyceroyl phosphate (R01512, EC 2.7.2.3). Catalysed by phosphoglycerate kinase: AOR13_2695.
(3) 3-Phospho-D-glyceroyl phosphate <=> D-Glyceraldehyde 3-phosphate. D-Glyceraldehyde 3-phosphate + Orthophosphate + NAD+ <=> 3-Phospho-D-glyceroyl phosphate + NADH + H+ (R01061, EC 1.2.1.12). Catalysed by glyceraldehyde 3-phosphate dehydrogenase (phosphorylating): AOR13_1164, AOR13_1172.
(4) D-Glyceraldehyde 3-phosphate <=> Glycerone phosphate (R01015, EC 5.3.1.1). Catalysed by triosephosphate isomerase (TIM): AOR13_1754.
(5) D-Glyceraldehyde 3-phosphate + Glycerone phosphate <=> D-Fructose 1,6-bisphosphate. D-Fructose 1,6-bisphosphate <=> Glycerone phosphate + D-Glyceraldehyde 3-phosphate (R01068, EC 4.1.2.13). Catalysed by fructose-bisphosphate aldolase, class I: AOR13_2694.
(6) D-Fructose 1,6-bisphosphate <=> D-Fructose 6-phosphate. D-Fructose 1,6-bisphosphate + H2O <=> D-Fructose 6-phosphate + Orthophosphate (R00762, EC 3.1.3.11). Catalysed by fructose-1,6-bisphosphatase I: AOR13_3295.
(7) D-Fructose 6-phosphate + D-Glyceraldehyde 3-phosphate <=> D-Erythrose 4-phosphate + D-Xylulose 5-phosphate. Reaction R01067 (AOR13_2697), as in step 8 of module M00004.
(8) D-Erythrose 4-phosphate + Glycerone phosphate <=> Sedoheptulose 1,7-bisphosphate. Sedoheptulose 1,7-bisphosphate <=> Glycerone phosphate + D-Erythrose 4-phosphate (R01829, EC 4.1.2.13). Catalysed by fructose-bisphosphate aldolase, class I: AOR13_2694.
(9) From the product of step 7: D-Erythrose 4-phosphate + D-Fructose 6-phosphate <=> Sedoheptulose 7-phosphate + D-Glyceraldehyde 3-phosphate. Reaction R08575 (AOR13_382), as in step 7 of module M00004.
(10) From the product of step 8: Sedoheptulose 1,7-bisphosphate <=> Sedoheptulose 7-phosphate. Reaction R01845. No gene is listed for this step.
(11) Sedoheptulose 7-phosphate + D-Glyceraldehyde 3-phosphate <=> D-Ribose 5-phosphate + D-Xylulose 5-phosphate. Reaction R01641 (AOR13_2697), as in step 6 of module M00004.
(12) D-Ribose 5-phosphate <=> D-Ribulose 5-phosphate. Reaction R01056 (AOR13_463), as in step 5 of module M00004.
(13) From the product of step 11: D-Xylulose 5-phosphate <=> D-Ribulose 5-phosphate. Reaction R01529 (AOR13_3109), as in step 4 of module M00004.
(14) D-Ribulose 5-phosphate <=> D-Ribulose 1,5-bisphosphate. ATP + D-Ribulose 5-phosphate <=> ADP + D-Ribulose 1,5-bisphosphate (R01523, EC 2.7.1.19). Catalysed by phosphoribulokinase: AOR13_3671.

[Reductive citrate cycle (Arnon-Buchanan cycle) (module M00173, partly present)]
(1) Acetyl-CoA <=> Pyruvate. Reaction R01196 or R10866. No gene is listed for this step.
(2) Pyruvate <=> Phosphoenolpyruvate. ATP + Pyruvate + H2O <=> AMP + Phosphoenolpyruvate + Orthophosphate (R00199, EC 2.7.9.2). Catalysed by pyruvate, water dikinase: AOR13_1830.
(3) Phosphoenolpyruvate <=> Oxaloacetate. Orthophosphate + Oxaloacetate <=> H2O + Phosphoenolpyruvate + CO2 (R00345, EC 4.1.1.31). Catalysed by phosphoenolpyruvate carboxylase: AOR13_49.
(4) Oxaloacetate <=> (S)-Malate. Reaction R00342 (AOR13_46), as in step 8 of module M00982.
(5) (S)-Malate <=> Fumarate. Reaction R01082 (AOR13_1490, AOR13_287), as in step 7 of module M00982.
(6) Fumarate <=> Succinate. Reaction R02164 (AOR13_1405, AOR13_1406, AOR13_1403, AOR13_1404), as in step 6 of module M00982.
(7) Succinate <=> Succinyl-CoA. ATP + Succinate + CoA <=> ADP + Orthophosphate + Succinyl-CoA (R00405, EC 6.2.1.5). Catalysed by succinyl-CoA synthetase alpha subunit: AOR13_1410; succinyl-CoA synthetase beta subunit: AOR13_1409.
(8) Succinyl-CoA <=> 2-Oxoglutarate. Reaction R01197. No gene is listed for this step.
(9) 2-Oxoglutarate <=> Isocitrate. Isocitrate + NADP+ <=> 2-Oxoglutarate + CO2 + NADPH + H+ (R00267, EC 1.1.1.42). Catalysed by isocitrate dehydrogenase: AOR13_1792.
(10) Isocitrate <=> cis-Aconitate. Isocitrate <=> cis-Aconitate + H2O (R01900, EC 4.2.1.3). Catalysed by aconitate hydratase 2 / 2-methylisocitrate dehydratase: AOR13_2777, AOR13_2780; aconitate hydratase A / 2-methylisocitrate dehydratase: AOR13_3166.
(11) cis-Aconitate <=> Citrate. Citrate <=> cis-Aconitate + H2O (R01325, EC 4.2.1.3). Catalysed by aconitate hydratase 2 / 2-methylisocitrate dehydratase: AOR13_2777, AOR13_2780; aconitate hydratase A / 2-methylisocitrate dehydratase: AOR13_3166.
(12) Citrate <=> (3S)-Citryl-CoA. Reaction R01322. No gene is listed for this step.
(13) (3S)-Citryl-CoA <=> Oxaloacetate + Acetyl-CoA. Reaction R00354. No gene is listed for this step.

[Formaldehyde assimilation, serine pathway (module M00346, partly present)]
(1) Glycine <=> L-Serine. 5,10-Methylenetetrahydrofolate + Glycine + H2O <=> Tetrahydrofolate + L-Serine (R00945, EC 2.1.2.1). Catalysed by glycine hydroxymethyltransferase: AOR13_3417, AOR13_871.
(2) L-Serine <=> Hydroxypyruvate. L-Serine + Glyoxylate <=> Hydroxypyruvate + Glycine (R00588, EC 2.6.1.45). Catalysed by alanine-glyoxylate transaminase / serine-glyoxylate transaminase / serine-pyruvate transaminase: AOR13_1500.
(3) Hydroxypyruvate <=> D-Glycerate. D-Glycerate + NAD+ <=> Hydroxypyruvate + NADH + H+ (R01388, EC 1.1.1.29). Catalysed by glycerate dehydrogenase: AOR13_3580.
(4) D-Glycerate <=> 2-Phospho-D-glycerate. D-Glycerate + ATP <=> 2-Phospho-D-glycerate + ADP (R08572, EC 2.7.1.165). Catalysed by glycerate 2-kinase: AOR13_329.
(5) 2-Phospho-D-glycerate <=> Phosphoenolpyruvate. 2-Phospho-D-glycerate <=> Phosphoenolpyruvate + H2O (R00658, EC 4.2.1.11). Catalysed by enolase 1/2/3: AOR13_2603.
(6) Phosphoenolpyruvate <=> Oxaloacetate. Reaction R00345 (AOR13_49), as in step 3 of module M00173.
(7) Oxaloacetate <=> (S)-Malate. Reaction R00342 (AOR13_46), as in step 8 of module M00982.
(8) (S)-Malate <=> L-Malyl-CoA. Reaction R01256. No gene is listed for this step.
(9) L-Malyl-CoA <=> Glyoxylate. Reaction R00473. No gene is listed for this step.
(10) Glyoxylate <=> Glycine. Reaction R00588 (AOR13_1500), as in step 2 of module M00346.

[F420 biosynthesis, archaea (module M00378, partly present)]
(1) 5-Amino-6-(1-D-ribitylamino)uracil <=> 5-Amino-5-(4-hydroxybenzyl)-6-(D-ribitylimino)-5,6-dihydrouracil. 5-Amino-6-(1-D-ribitylamino)uracil + L-Tyrosine + S-Adenosyl-L-methionine <=> 5-Amino-5-(4-hydroxybenzyl)-6-(D-ribitylimino)-5,6-dihydrouracil + Iminoglycine + L-Methionine + 5'-Deoxyadenosine (R12161, EC 2.5.1.147). Catalysed by FO synthase: AOR13_3368, AOR13_3369.
(2) 5-Amino-5-(4-hydroxybenzyl)-6-(D-ribitylimino)-5,6-dihydrouracil <=> 7,8-Didemethyl-8-hydroxy-5-deazariboflavin. 5-Amino-5-(4-hydroxybenzyl)-6-(D-ribitylimino)-5,6-dihydrouracil + S-Adenosyl-L-methionine <=> 7,8-Didemethyl-8-hydroxy-5-deazariboflavin + Ammonia + L-Methionine + 5'-Deoxyadenosine (R12162, EC 4.3.1.32). Catalysed by FO synthase: AOR13_3368, AOR13_3369.
(3) New starting compound: (2S)-2-Phospholactate <=> (2S)-Lactyl-2-diphospho-5'-guanosine. (2S)-2-Phospholactate + GTP <=> (2S)-Lactyl-2-diphospho-5'-guanosine + Diphosphate (R09397, EC 2.7.7.68). Catalysed by 2-phospho-L-lactate/phosphoenolpyruvate guanylyltransferase: AOR13_3371.
(4) (2S)-Lactyl-2-diphospho-5'-guanosine + 7,8-Didemethyl-8-hydroxy-5-deazariboflavin <=> Coenzyme F420-0. 7,8-Didemethyl-8-hydroxy-5-deazariboflavin + (2S)-Lactyl-2-diphospho-5'-guanosine <=> Coenzyme F420-0 + GMP (R09398, EC 2.7.8.28). Catalysed by LPPG:FO 2-phospho-L-lactate transferase: AOR13_3370.
(5) Coenzyme F420-0 <=> Coenzyme F420-1. Coenzyme F420-0 + GTP + L-Glutamate <=> Coenzyme F420-1 + GDP + Orthophosphate (R09399, EC 6.3.2.31). Catalysed by coenzyme F420-0:L-glutamate ligase / coenzyme F420-1:gamma-L-glutamate ligase: AOR13_3372.
(6) Coenzyme F420-1 <=> Coenzyme F420. Coenzyme F420-1 + GTP + L-Glutamate <=> Coenzyme F420 + GDP + Orthophosphate (R09400, EC 6.3.2.34). Catalysed by coenzyme F420-0:L-glutamate ligase / coenzyme F420-1:gamma-L-glutamate ligase: AOR13_3372.

[Galacturonate degradation, bacteria, galacturonate => pyruvate + glyceraldehyde-3P (module M00631, partly present)]
(1) D-Galacturonate <=> D-Tagaturonate (R01983, EC 5.3.1.12). Catalysed by glucuronate isomerase: AOR13_1130.
(2) D-Tagaturonate <=> D-Altronate. Reaction R02555. No gene is listed for this step.
(3) D-Altronate <=> 2-Dehydro-3-deoxy-D-gluconate. D-Altronate <=> 2-Dehydro-3-deoxy-D-gluconate + H2O (R01540, EC 4.2.1.7). Catalysed by altronate hydrolase: AOR13_1131.
(4) 2-Dehydro-3-deoxy-D-gluconate <=> 2-Dehydro-3-deoxy-6-phospho-D-gluconate. ATP + 2-Dehydro-3-deoxy-D-gluconate <=> ADP + 2-Dehydro-3-deoxy-6-phospho-D-gluconate (R01541, EC 2.7.1.45). Catalysed by 2-dehydro-3-deoxygluconokinase: AOR13_1128, AOR13_153, AOR13_2918.
(5) 2-Dehydro-3-deoxy-6-phospho-D-gluconate <=> Pyruvate + D-Glyceraldehyde 3-phosphate. Reaction R05605 (AOR13_1162, AOR13_154), as in step 4 of module M00008.

[Assimilatory nitrate reduction, nitrate => ammonia (module M00531, partly present)]
(1) Nitrate <=> Nitrite. Nitrite + Acceptor + H2O <=> Nitrate + Reduced acceptor (R00798, EC 1.7.99.-). Catalysed by assimilatory nitrate reductase catalytic subunit: AOR13_2847.
(2) Nitrite <=> Ammonia. Ammonia + 3 NAD+ + 2 H2O <=> Nitrite + 3 NADH + 3 H+ (R00787, EC 1.7.1.15). Catalysed by nitrite reductase (NADH) large subunit: AOR13_2849; nitrite reductase (NADH) small subunit: AOR13_2848.

[Further reactions]
- Acetyl-CoA <=> Malonyl-CoA. ATP + Acetyl-CoA + HCO3- <=> ADP + Orthophosphate + Malonyl-CoA (R00742, EC 6.4.1.2). Catalysed by acetyl-CoA carboxylase, biotin carboxylase subunit: AOR13_3693; acetyl-CoA carboxylase carboxyl transferase subunit alpha: AOR13_2532; acetyl-CoA carboxylase carboxyl transferase subunit beta: AOR13_1035; acetyl-CoA carboxylase biotin carboxyl carrier protein: AOR13_3694.
- 3-Hydroxypropionyl-CoA <=> Propenoyl-CoA. 3-Hydroxypropionyl-CoA <=> Propenoyl-CoA + H2O (R03045, EC 4.2.1.17). Catalysed by 3-hydroxyacyl-CoA dehydrogenase / enoyl-CoA hydratase / 3-hydroxybutyryl-CoA epimerase: AOR13_2274; 3-hydroxyacyl-CoA dehydrogenase / enoyl-CoA hydratase / 3-hydroxybutyryl-CoA epimerase / enoyl-CoA isomerase: AOR13_2977.
- (S)-Methylmalonyl-CoA <=> (R)-Methylmalonyl-CoA. (R)-Methylmalonyl-CoA <=> (S)-Methylmalonyl-CoA (R02765, EC 5.1.99.1). Catalysed by methylmalonyl-CoA/ethylmalonyl-CoA epimerase: AOR13_560.
- Crotonoyl-CoA <=> (S)-3-Hydroxybutanoyl-CoA. (S)-3-Hydroxybutanoyl-CoA <=> Crotonoyl-CoA + H2O (R03026, EC 4.2.1.17). Catalysed by 3-hydroxyacyl-CoA dehydrogenase / enoyl-CoA hydratase / 3-hydroxybutyryl-CoA epimerase: AOR13_2274; 3-hydroxyacyl-CoA dehydrogenase / enoyl-CoA hydratase / 3-hydroxybutyryl-CoA epimerase / enoyl-CoA isomerase: AOR13_2977.
- (S)-3-Hydroxybutanoyl-CoA <=> Acetoacetyl-CoA. (S)-3-Hydroxybutanoyl-CoA + NAD+ <=> Acetoacetyl-CoA + NADH + H+ (R01975, EC 1.1.1.35). Catalysed by 3-hydroxyacyl-CoA dehydrogenase / enoyl-CoA hydratase / 3-hydroxybutyryl-CoA epimerase: AOR13_2274; 3-hydroxyacyl-CoA dehydrogenase / enoyl-CoA hydratase / 3-hydroxybutyryl-CoA epimerase / enoyl-CoA isomerase: AOR13_2977; 3-hydroxyacyl-CoA dehydrogenase: AOR13_1281.
- Acetoacetyl-CoA <=> Acetyl-CoA. 2 Acetyl-CoA <=> CoA + Acetoacetyl-CoA (R00238, EC 2.3.1.16, 2.3.1.9). Catalysed by acetyl-CoA C-acetyltransferase: AOR13_1282, AOR13_1909; acetyl-CoA acyltransferase: AOR13_1282, AOR13_2275, AOR13_2978.
- 4-Hydroxy-2-oxopentanoate <=> Pyruvate + Acetaldehyde. Acetaldehyde + Pyruvate <=> 4-Hydroxy-2-oxopentanoate (R00750, EC 4.1.3.39). Catalysed by 4-hydroxy 2-oxovalerate aldolase: AOR13_4042.
- (2S)-Ethylmalonyl-CoA <=> (2R)-Ethylmalonyl-CoA (R09979, EC 5.1.99.1). Catalysed by methylmalonyl-CoA/ethylmalonyl-CoA epimerase: AOR13_560.
- Oxaloacetate + Acetyl-CoA <=> Citrate. Citrate + CoA <=> Acetyl-CoA + H2O + Oxaloacetate (R00351, EC 2.3.3.1, 2.3.3.5). Catalysed by citrate synthase: AOR13_1402; 2-methylcitrate synthase: AOR13_334.
- Isocitrate <=> Oxalosuccinate. Isocitrate + NADP+ <=> Oxalosuccinate + NADPH + H+ (R01899, EC 1.1.1.42). Catalysed by isocitrate dehydrogenase: AOR13_1792.
- Oxalosuccinate <=> 2-Oxoglutarate. Oxalosuccinate <=> 2-Oxoglutarate + CO2 (R00268, EC 1.1.1.42). Catalysed by isocitrate dehydrogenase: AOR13_1792.
- 2-Oxoglutarate <=> L-Glutamate. L-Glutamate + NADP+ + H2O <=> 2-Oxoglutarate + Ammonia + NADPH + H+ (R00248, EC 1.4.1.13). Catalysed by glutamate synthase (NADPH) large chain: AOR13_321; glutamate synthase (NADPH) small chain: AOR13_320.
- 5-Oxopentanoate <=> Glutarate. 5-Oxopentanoate + NAD+ + H2O <=> Glutarate + NADH + H+ (R02401, EC 1.2.1.20). Catalysed by succinate-semialdehyde dehydrogenase / glutarate-semialdehyde dehydrogenase: AOR13_3647.
- L-Lysine <=> D-Lysine (R00460, EC 5.1.1.10). Catalysed by amino-acid racemase: AOR13_3617.
- (R)-2-Hydroxyglutarate <=> 2-Oxoglutarate (R13036, EC 1.1.-.-). Catalysed by (R)-2-hydroxyglutarate dehydrogenase: AOR13_1802.
- trans-Cinnamate <=> cis-3-(3-Carboxyethenyl)-3,5-cyclohexadiene-1,2-diol. trans-Cinnamate + Oxygen + NADH + H+ <=> cis-3-(3-Carboxyethenyl)-3,5-cyclohexadiene-1,2-diol + NAD+ (R06783, EC 1.14.12.19). Catalysed by 3-phenylpropionate/trans-cinnamate dioxygenase ferredoxin reductase component: AOR13_2913.
- 5-Carboxy-2-pentenoyl-CoA <=> (3S)-3-Hydroxyadipyl-CoA. 5-Carboxy-2-pentenoyl-CoA + H2O <=> (3S)-3-Hydroxyadipyl-CoA (R06942, EC 4.2.1.17). Catalysed by 3-hydroxyacyl-CoA dehydrogenase / enoyl-CoA hydratase / 3-hydroxybutyryl-CoA epimerase: AOR13_2274; 3-hydroxyacyl-CoA dehydrogenase / enoyl-CoA hydratase / 3-hydroxybutyryl-CoA epimerase / enoyl-CoA isomerase: AOR13_2977.
- (3S)-3-Hydroxyadipyl-CoA <=> 3-Oxoadipyl-CoA. (3S)-3-Hydroxyadipyl-CoA + NAD+ <=> 3-Oxoadipyl-CoA + NADH + H+ (R06941, EC 1.1.1.35). Catalysed by 3-hydroxyacyl-CoA dehydrogenase / enoyl-CoA hydratase / 3-hydroxybutyryl-CoA epimerase: AOR13_2274; 3-hydroxyacyl-CoA dehydrogenase / enoyl-CoA hydratase / 3-hydroxybutyryl-CoA epimerase / enoyl-CoA isomerase: AOR13_2977.
- 3-Oxoadipyl-CoA <=> Succinyl-CoA. Succinyl-CoA + Acetyl-CoA <=> CoA + 3-Oxoadipyl-CoA (R00829, EC 2.3.1.16). Catalysed by acetyl-CoA acyltransferase: AOR13_1282, AOR13_2275, AOR13_2978.
- Acetate <=> Acetyl-CoA. ATP + Acetate + CoA <=> AMP + Diphosphate + Acetyl-CoA (R00235, EC 6.2.1.1). Catalysed by acetyl-CoA synthetase: AOR13_20.
- 10-Formyltetrahydrofolate <=> 5,10-Methenyltetrahydrofolate. 5,10-Methenyltetrahydrofolate + H2O <=> 10-Formyltetrahydrofolate + H+ (R01655, EC 3.5.4.9). Catalysed by methylenetetrahydrofolate dehydrogenase (NADP+) / methenyltetrahydrofolate cyclohydrolase: AOR13_803.
- 5,10-Methenyltetrahydrofolate <=> 5,10-Methylenetetrahydrofolate. 5,10-Methylenetetrahydrofolate + NADP+ <=> 5,10-Methenyltetrahydrofolate + NADPH (R01220, EC 1.5.1.5). Catalysed by methylenetetrahydrofolate dehydrogenase (NADP+) / methenyltetrahydrofolate cyclohydrolase: AOR13_803.
- 5,10-Methylenetetrahydrofolate <=> 5-Methyltetrahydrofolate. 5-Methyltetrahydrofolate + NAD+ <=> 5,10-Methylenetetrahydrofolate + NADH + H+ (R07168, EC 1.5.1.54). Catalysed by methylenetetrahydrofolate reductase (NADH): AOR13_3963.
- Maleamate <=> Maleic acid. Maleic acid + Ammonia <=> Maleamate + H2O (R03540, EC 3.5.1.107). Catalysed by maleamate amidohydrolase: AOR13_567.
- (2R)-3-Sulfolactate <=> 3-Sulfopyruvate. (2R)-3-Sulfolactate + NAD+ <=> 3-Sulfopyruvate + NADH + H+ (R07136, EC 1.1.1.37). Catalysed by malate dehydrogenase: AOR13_46.
- D-Galactonate <=> 2-Dehydro-3-deoxy-D-galactonate. D-Galactonate <=> 2-Dehydro-3-deoxy-D-galactonate + H2O (R03033, EC 4.2.1.6). Catalysed by galactonate dehydratase: AOR13_3403.
- L-Aspartate <=> 4-Phospho-L-aspartate. ATP + L-Aspartate <=> ADP + 4-Phospho-L-aspartate (R00480, EC 2.7.2.4). Catalysed by aspartate kinase: AOR13_2775; bifunctional aspartokinase / homoserine dehydrogenase 1: AOR13_376.
- 4-Phospho-L-aspartate <=> L-Aspartate 4-semialdehyde. L-Aspartate 4-semialdehyde + Orthophosphate + NADP+ <=> 4-Phospho-L-aspartate + NADPH + H+ (R02291, EC 1.2.1.11). Catalysed by aspartate-semialdehyde dehydrogenase: AOR13_1031, AOR13_2192.
- 3-Oxopropanoate <=> Acetyl-CoA. 3-Oxopropanoate + CoA + NAD+ <=> Acetyl-CoA + CO2 + NADH + H+ (R00705, EC 1.2.1.18, 1.2.1.27). Catalysed by malonate-semialdehyde dehydrogenase (acetylating) / methylmalonate-semialdehyde dehydrogenase: AOR13_3364, AOR13_3395.
- 3-Oxopropanoate <=> Acetyl-CoA. 3-Oxopropanoate + CoA + NADP+ <=> Acetyl-CoA + CO2 + NADPH + H+ (R00706, EC 1.2.1.18). Catalysed by malonate-semialdehyde dehydrogenase (acetylating) / methylmalonate-semialdehyde dehydrogenase: AOR13_3364, AOR13_3395.
- D-Fructose 6-phosphate <=> D-Fructose 1,6-bisphosphate. ATP + D-Fructose 6-phosphate <=> ADP + D-Fructose 1,6-bisphosphate (R00756, EC 2.7.1.11). Catalysed by 6-phosphofructokinase 1: AOR13_1455.
- Oxaloacetate <=> Phosphoenolpyruvate. ATP + Oxaloacetate <=> ADP + Phosphoenolpyruvate + CO2 (R00341, EC 4.1.1.49). Catalysed by phosphoenolpyruvate carboxykinase (ATP): AOR13_3663.
- (S)-Malate <=> Pyruvate + CO2. (S)-Malate + NADP+ <=> Pyruvate + CO2 + NADPH + H+ (R00216, EC 1.1.1.40). Catalysed by malate dehydrogenase (oxaloacetate-decarboxylating)(NADP+): AOR13_3965.
- 3-(Methylthio)propanoyl-CoA <=> 3-(Methylthio)acryloyl-CoA. 3-(Methylthio)propanoyl-CoA + Acceptor <=> 3-(Methylthio)acryloyl-CoA + Reduced acceptor (R11130, EC 1.3.99.41). Catalysed by 3-(methylsulfanyl)propanoyl-CoA dehydrogenase: AOR13_1283, AOR13_2830.
- Acetaldehyde <=> Acetate. Acetaldehyde + NAD+ + H2O <=> Acetate + NADH + H+ (R00710, EC 1.2.1.3). Catalysed by aldehyde dehydrogenase (NAD+): AOR13_3022.
- Acetaldehyde <=> Acetate. Acetaldehyde + NADP+ + H2O <=> Acetate + NADPH + H+ (R00711, EC 1.2.1.-). Catalysed by aldehyde dehydrogenase: AOR13_188.
- Glycolaldehyde <=> Glycolate. Glycolaldehyde + NAD+ + H2O <=> Glycolate + NADH + H+ (R01333, EC 1.2.1.21). Catalysed by lactaldehyde dehydrogenase / glycolaldehyde dehydrogenase: AOR13_2924, AOR13_3404.
- Glycolate <=> Glyoxylate. Glycolate + NAD+ <=> Glyoxylate + NADH + H+ (R00717, EC 1.1.1.29). Catalysed by glycerate dehydrogenase: AOR13_3580.
- Fumarate + Acetoacetate <=> 4-Fumarylacetoacetate. Acetoacetate + Fumarate <=> 4-Fumarylacetoacetate + H2O (R01364, EC 3.7.1.2). Catalysed by fumarylacetoacetate (FAA) hydrolase: AOR13_2400.
- (S)-Malate <=> Glyoxylate. (S)-Malate + CoA <=> Acetyl-CoA + H2O + Glyoxylate (R00472, EC 2.3.3.9). Catalysed by malate synthase: AOR13_747.
- Pyruvate <=> Phosphoenolpyruvate. ATP + Pyruvate <=> ADP + Phosphoenolpyruvate (R00200, EC 2.7.1.40). Catalysed by pyruvate kinase: AOR13_1156.
- Phosphoenolpyruvate <=> Enolpyruvoyl-2-diphospho-5'-guanosine. Phosphoenolpyruvate + GTP <=> Enolpyruvoyl-2-diphospho-5'-guanosine + Diphosphate (R12646, EC 2.7.7.105). Catalysed by 2-phospho-L-lactate/phosphoenolpyruvate guanylyltransferase: AOR13_3371.
- Enolpyruvoyl-2-diphospho-5'-guanosine + 7,8-Didemethyl-8-hydroxy-5-deazariboflavin <=> Dehydro coenzyme F420-0. Enolpyruvoyl-2-diphospho-5'-guanosine + 7,8-Didemethyl-8-hydroxy-5-deazariboflavin <=> GMP + Dehydro coenzyme F420-0 (R12648, EC 2.7.8.28). Catalysed by LPPG:FO 2-phospho-L-lactate transferase: AOR13_3370.
- Pyruvate <=> Acetyl-CoA. Pyruvate + CoA + NAD+ <=> Acetyl-CoA + CO2 + NADH + H+ (R00209, EC 1.2.1.104). Catalysed by pyruvate dehydrogenase E1 component: AOR13_449; dihydrolipoyl dehydrogenase: AOR13_451; pyruvate dehydrogenase E2 component (dihydrolipoyllysine-residue acetyltransferase): AOR13_450.
- Succinate semialdehyde <=> Succinate. Succinate semialdehyde + NAD+ + H2O <=> Succinate + NADH + H+ (R00713, EC 1.2.1.16). Catalysed by succinate-semialdehyde dehydrogenase / glutarate-semialdehyde dehydrogenase: AOR13_3647.
- Succinate semialdehyde <=> Succinate. Succinate semialdehyde + NADP+ + H2O <=> Succinate + NADPH + H+ (R00714, EC 1.2.1.16, 1.2.1.79). Catalysed by succinate-semialdehyde dehydrogenase / glutarate-semialdehyde dehydrogenase: AOR13_3647.
- L-Glutamate <=> L-Glutamine. 2 L-Glutamate + NADP+ <=> L-Glutamine + 2-Oxoglutarate + NADPH + H+ (R00114, EC 1.4.1.13). Catalysed by glutamate synthase (NADPH) large chain: AOR13_321; glutamate synthase (NADPH) small chain: AOR13_320.
- L-Glutamate <=> 2-Oxoglutarate. L-Glutamate + NAD+ + H2O <=> 2-Oxoglutarate + Ammonia + NADH + H+ (R00243, EC 1.4.1.2). Catalysed by glutamate dehydrogenase: AOR13_1514.
- 2-Oxoglutarate <=> Succinyl-CoA. 2-Oxoglutarate + CoA + NAD+ <=> Succinyl-CoA + CO2 + NADH + H+ (R08549, EC 1.2.1.105). Catalysed by 2-oxoglutarate dehydrogenase E1 component: AOR13_1407; dihydrolipoyl dehydrogenase: AOR13_451; 2-oxoglutarate dehydrogenase E2 component (dihydrolipoamide succinyltransferase): AOR13_1408.
- L-Glutamate <=> 4-Aminobutanoate. L-Glutamate <=> 4-Aminobutanoate + CO2 (R00261, EC 4.1.1.15). Catalysed by glutamate decarboxylase: AOR13_3938.
- L-Glutamate <=> L-Glutamyl-tRNA(Glu). tRNA(Glu) + L-Glutamate + ATP <=> L-Glutamyl-tRNA(Glu) + Diphosphate + AMP (R05578, EC 6.1.1.17). Catalysed by glutamyl-tRNA synthetase: AOR13_2145.
- L-Glutamyl-tRNA(Glu) <=> (S)-4-Amino-5-oxopentanoate. L-Glutamyl-tRNA(Glu) + NADPH + H+ <=> (S)-4-Amino-5-oxopentanoate + tRNA(Glu) + NADP+ (R04109, EC 1.2.1.70). Catalysed by glutamyl-tRNA reductase: AOR13_2047.
- (S)-4-Amino-5-oxopentanoate <=> 5-Aminolevulinate. 5-Aminolevulinate <=> (S)-4-Amino-5-oxopentanoate (R02272, EC 5.4.3.8). Catalysed by glutamate-1-semialdehyde 2,1-aminomutase: AOR13_3126.
